One subsystem of S73_minglc_871_04-11-2021 (andreas-wagner-uzh/community-assembly-2022), a genome-scale metabolic model of an organism or community that the file does not name: 5 reactions.
The model file names no subsystems; reactions are grouped by the subsystem or pathway that their identifiers have in BiGG, VMH, KEGG or MetaCyc, so a group may be only a fragment of its pathway.

reaction | equation | compartment | EC | gene rule | PMID
3-hydroxybenzaldehyde:NADP+ oxidoreductase | H2O + NADP + 3-Hydroxybenzaldehyde => NADPH + H+ + 3-Hydroxybenzoate | cytosol | - | - | -
3-hydroxybenzaldehyde:NAD+ oxidoreductase | H2O + NAD + 3-Hydroxybenzaldehyde => NADH + H+ + 3-Hydroxybenzoate | cytosol | - | - | -
rxn07480 | NADH + O2 + H+ + m-Cresol => H2O + NAD + 3-Hydroxybenzyl alcohol | cytosol | - | - | -
4-hydroxybenzaldehyde:NAD+ oxidoreductase | H2O + NAD + p-Hydroxybenzaldehyde <=> NADH + H+ + 4hbz | cytosol | - | - | -
Benzyl alcohol:NAD+ oxidoreductase | NAD + Phenylcarbinol <=> NADH + H+ + Benzaldehyde | cytosol | - | - | -

Subsystem: Toluene degradation